AGORA2 Staphylococcus aureus subsp aureus GR1: genome-scale metabolic model of Staphylococcus aureus subsp aureus GR1 (version 2.01)
AGORA2 reconstructs the metabolism of human-associated microbes: drafts from KBase/ModelSEED refined with the DEMETER pipeline (Heinken et al. 2023, PMID 36658342).

The model has 1391 reactions, 1162 metabolites and 832 genes. Metabolites by compartment: cytosol 1002, extracellular space 160.

Subsystems (reactions, genes):
- Transport, extracellular: 183, 152
- Exchange/demand reaction: 177, 112
- Glycerophospholipid metabolism: 160, 22
- Fatty acid synthesis: 124, 11
- Cell wall biosynthesis: 74, 32
- Nucleotide interconversion: 67, 30
- Valine, leucine, and isoleucine metabolism: 33, 25
- Glycolysis/gluconeogenesis: 32, 31
- Ubiquinone and other terpenoid-quinone biosynthesis: 25, 10
- Arginine and proline metabolism: 24, 25
- Folate metabolism: 24, 20
- Pyrimidine synthesis: 23, 14
- Pyruvate metabolism: 22, 26
- Glycine, serine, alanine, and threonine metabolism: 22, 23
- Citric acid cycle: 21, 21
- Pentose phosphate pathway: 20, 18
- Methionine and cysteine metabolism: 19, 21
- Peptide metabolism: 18, 3
- Histidine metabolism: 17, 15
- Reactions with no subsystem: 15, 21
- Vitamin B2 metabolism: 14, 13
- Aminosugar metabolism: 13, 16
- Vitamin B12 metabolism: 11, 3
- CoA synthesis: 11, 10
- Purine synthesis: 11, 11
- Phenylalanine metabolism: 11, 12
- Purine catabolism: 10, 9
- Heme synthesis: 10, 10
- Pyrimidine catabolism: 10, 4
- NAD metabolism: 10, 8
- Galactose metabolism: 9, 6
- Tryptophan metabolism: 9, 13
- Fatty acid oxidation: 9, 7
- Thiamine metabolism: 9, 9
- Lysine metabolism: 8, 9
- Alanine and aspartate metabolism: 8, 8
- Glutamate metabolism: 7, 8
- Terpenoid backbone biosynthesis: 7, 5
- Glyoxylate and dicarboxylate metabolism: 7, 9
- Glutathione metabolism: 6, 4
- Urea cycle: 6, 7
- Cholesterol metabolism: 6, 5
- Fructose and mannose metabolism: 6, 6
- Propanoate metabolism: 5, 7
- Butanoate metabolism: 5, 5
- Biotin metabolism: 5, 6
- Squalene and cholesterol synthesis: 5, 6
- Starch and sucrose metabolism: 5, 4
- Unassigned: 5, 4
- Beta-alanine metabolism: 4, 3
- Drug metabolism: 4, 3
- Nucleotide salvage pathway: 4, 4
- Vitamin B6 metabolism: 3, 4
- Pentose and glucuronate interconversions: 3, 3
- Tetrahydrobiopterin metabolism: 3, 2
- Naphthalene degradation: 3, 1
- Inositol phosphate metabolism: 3, 1
- Tyrosine metabolism: 3, 5
- ROS detoxification: 3, 8
- Polycyclic aromatic hydrocarbon degradation: 2, 1
- Aminobenzoate degradation: 2, 2
- Methane metabolism: 2, 2
- Oxidative phosphorylation: 2, 5
- tRNA Charging: 2, 2
- Nitrogen metabolism: 2, 1
- Sulfur metabolism: 2, 4
- Benzoate degradation: 1, 1
- Miscellaneous: 1, 0
- Selenoamino acid metabolism: 1, 1
- Biosynthesis of siderophore group nonribosomal peptides: 1, 1
- Lipoate metabolism: 1, 2
- Others: 1, 1